AGORA2 Helicobacter pylori HP250BFiV: Alanine and aspartate metabolism
Organism: Helicobacter pylori HP250BFiV
9 reactions and 9 genes.
Reactions are grouped by the subsystem they have in other AGORA2 strains.

1. L-alanine dehydrogenase, EC 1.4.1.1
   L-alanine + Water + Nicotinamide adenine dinucleotide => proton + Nicotinamide adenine dinucleotide - reduced + Ammonium + Pyruvate  (cytoplasm)
   Genes: 1159074.3.1283.peg

2. Alanine Racemase, EC 5.1.1.1
   L-alanine <=> D-alanine  (cytoplasm)
   Genes: 1159074.3.252.peg

3. D-alanine--D-alanine ligase (EC 6.3.2.4)
   2 D-alanine + ATP => ADP + D-Alanyl-D-alanine + proton + hydrogenphosphate  (cytoplasm)

4. D-Amino acid dehydrogenase, EC 1.4.99.1
   D-alanine + Flavin adenine dinucleotide oxidized + Water => Flavin adenine dinucleotide reduced + Ammonium + Pyruvate  (cytoplasm)
   Genes: HMPREF1446_RS08650

5. Argininosuccinate Lyase, EC 4.3.2.1
   N(omega)-(L-Arginino)succinate <=> L-arginine + Fumarate  (cytoplasm)
   Genes: 1159074.3.39_25.peg

6. L Aspartate ammonia ligase ADP forming, irreversible
   L-aspartate + ATP + Ammonium => ADP + L-asparagine + proton + hydrogenphosphate  (cytoplasm)
   Genes: WP_001949875.1

7. L-Asparagine Amidohydrolase / Cyanoamino Acid Metabolism / Nitrogen Metabolism Ec:3.5.1.1 Ec:3.5.1.38
   L-asparagine + Water => L-aspartate + Ammonium  (cytoplasm)
   Genes: 1159074.3.244_15.peg

8. L-aspartase, EC 4.3.1.1
   L-aspartate => Fumarate + Ammonium  (cytoplasm)
   Genes: WP_001217501.1 or HMPREF1446_RS08460

9. Aspartate Transaminase, EC 2.6.1.1
   2-Oxoglutarate + L-aspartate <=> L-glutamate + Oxaloacetate  (cytoplasm)
   Genes: 1159074.3.638.peg